B. uniformis H1 (complicatedZ/CGP): Fatty Acid Degradation
Organism: an organism or community that the file does not name
8 reactions and 1 gene.
The model file names no subsystems; reactions are grouped by the subsystem or pathway that their identifiers have in BiGG, VMH, KEGG or MetaCyc, so a group may be only a fragment of its pathway.

1. Octanoyl-CoA:oxygen 2-oxidoreductase (rxn02679_c0), EC 1.3.3.6, 1.3.99.-, 1.3.99.13
   FAD + H+ + Octanoyl-CoA <-> FADH2 + (2E)-Octenoyl-CoA  (cytosol)
   Genes: FBJFAGJM_00581

2. Lauroyl-CoA:(acceptor) 2,3-oxidoreductase (rxn02720_c0), EC 1.3.3.6, 1.3.99.-, 1.3.99.13
   FAD + H+ + Lauroyl-CoA <-> FADH2 + (2E)-Dodecenoyl-CoA  (cytosol)
   Genes: FBJFAGJM_00581

3. Decanoyl-CoA:(acceptor) 2,3-oxidoreductase (rxn03253_c0), EC 1.3.3.6, 1.3.99.-, 1.3.99.13
   FAD + H+ + Decanoyl-CoA <-> FADH2 + (2E)-Decenoyl-CoA  (cytosol)
   Genes: FBJFAGJM_00581

4. Glutaryl-CoA:(acceptor) 2,3-oxidoreductase (decarboxylating) (rxn01802_c0), EC 1.3.99.7
   FAD + H+ + Glutaryl-CoA -> CO2 + Crotonyl-CoA + FADH2  (cytosol)
   Genes: FBJFAGJM_00581

5. Butanoyl-CoA:oxygen 2-oxidoreductase (rxn00872_c0), EC 1.3.3.6, 1.3.8.1, 1.3.99.-
   Crotonyl-CoA + FADH2 -> FAD + H+ + Butyryl-CoA  (cytosol)
   Genes: FBJFAGJM_00581

6. Tetradecanoyl-CoA:(acceptor) 2,3-oxidoreductase (rxn02803_c0), EC 1.3.3.6, 1.3.99.-, 1.3.99.13
   FAD + H+ + Myristoyl-CoA <-> FADH2 + (2E)-Tetradecenoyl-CoA  (cytosol)
   Genes: FBJFAGJM_00581

7. Palmitoyl-CoA:oxygen 2-oxidoreductase (rxn00946_c0), EC 1.3.3.6, 1.3.8.9, 1.3.99.-
   FAD + H+ + Palmitoyl-CoA <-> FADH2 + (2E)-Hexadecenoyl-CoA  (cytosol)
   Genes: FBJFAGJM_00581

8. Hexanoyl-CoA:(acceptor) 2,3-oxidoreductase (rxn03251_c0), EC 1.3.3.6, 1.3.8.1, 1.3.99.-
   FAD + H+ + Hexanoyl-CoA <-> FADH2 + (2E)-Hexenoyl-CoA  (cytosol)
   Genes: FBJFAGJM_00581